8-amino-7-oxononanoate biosynthesis I in an organism or community that the file does not name
Subsystem of filtered-Reactions.tbl (DriesClose/Validation-PaRMMoSaHN), a genome-scale metabolic model of an organism or community that the file does not name. It holds 45 reactions and 6 genes.

1. Dodecanoyl-[acyl-carrier protein]:malonyl-CoA C-acyltransferase(decarboxylating, oxoacyl- and enoyl-reducing) (rxn05324_c0), EC 1.3.1.9
   H+ + NADH + (2E)-Dodecenoyl-[acp] -> NAD + Dodecanoyl-ACP  (cytosol)
   Genes: EABAIN_02770 or EABAIN_03965

2. dodecanoyl-[acyl-carrier-protein]:malonyl-[acyl-carrier-protein] C-acyltransferase (decarboxylating) (rxn05345_c0), EC 2.3.1.180
   H+ + Dodecanoyl-ACP + Malonyl-acyl-carrierprotein- -> CO2 + 3-oxotetradecanoyl-acp + ACP  (cytosol)
   Genes: EABAIN_03965 or EABAIN_04180 or EABAIN_04200

3. (3R)-3-Hydroxybutanoyl-[acyl-carrier-protein] hydro-lyase (rxn05329_c0), EC 4.2.1.59, 4.2.1.58, 4.2.1.60, 4.2.1.61
   (R)-3-Hydroxybutanoyl-[acyl-carrier protein] -> H2O + But-2-enoyl-[acyl-carrier protein]  (cytosol)
   Genes: EABAIN_02765 or EABAIN_04210

4. Butyryl-[acyl-carrier protein]:malonyl-CoA C-acyltransferase(decarboxylating, oxoacyl- and enoyl-reducing) (rxn05322_c0), EC 1.3.1.9
   H+ + NADH + But-2-enoyl-[acyl-carrier protein] -> NAD + Butyryl-ACP  (cytosol)
   Genes: EABAIN_02770 or EABAIN_03965

5. butyryl-[acyl-carrier protein]:malonyl-[acyl-carrier-protein] C-acyltransferase (decarboxylating) (rxn05346_c0), EC 2.3.1.180
   H+ + Butyryl-ACP + Malonyl-acyl-carrierprotein- -> CO2 + 3-Oxohexanoyl-[acp] + ACP  (cytosol)
   Genes: EABAIN_03965 or EABAIN_04180 or EABAIN_04200

6. 3-hydroxyacyl-[acyl-carrier-protein] dehydratase (n-C4:0) (rxn07981_c0), EC 4.2.1.59, 4.2.1.58, 4.2.1.60, 4.2.1.61
   (R)-3-Hydroxyacyl-[acyl-carrier protein] <-> H2O + But-2-enoyl-[acyl-carrier protein]  (cytosol)
   Genes: EABAIN_02765 or EABAIN_04210

7. (3R)-3-Hydroxybutanoyl-[acyl-carrier-protein] hydro-lyase (rxn05330_c0), EC 4.2.1.59, 4.2.1.58, 4.2.1.60, 4.2.1.61
   D-3-Hydroxyhexanoyl-[acp] <-> H2O + (2E)-Hexenoyl-[acp]  (cytosol)
   Genes: EABAIN_02765 or EABAIN_03965 or EABAIN_04210

8. Hexanoyl-[acyl-carrier protein]:malonyl-CoA C-acyltransferase(decarboxylating, oxoacyl- and enoyl-reducing) (rxn05326_c0), EC 1.3.1.9
   H+ + NADH + (2E)-Hexenoyl-[acp] -> NAD + Hexanoyl-ACP  (cytosol)
   Genes: EABAIN_02770 or EABAIN_03965

9. hexanoyl-[acyl-carrier protein]:malonyl-[acyl-carrier-protein] C-acyltransferase (decarboxylating) (rxn05350_c0), EC 2.3.1.180
   H+ + Hexanoyl-ACP + Malonyl-acyl-carrierprotein- -> CO2 + 3-oxooctanoyl-acp + ACP  (cytosol)
   Genes: EABAIN_03965 or EABAIN_04180 or EABAIN_04200

10. (3R)-3-Hydroxypalmitoyl-[acyl-carrier-protein] hydro-lyase (rxn05332_c0), EC 4.2.1.59, 4.2.1.58, 4.2.1.60, 4.2.1.61
   R-3-hydroxypalmitoyl-acyl-carrierprotein- <-> H2O + (2E)-Hexadecenoyl-[acp]  (cytosol)
   Genes: EABAIN_02765 or EABAIN_03965 or EABAIN_04210

11. Hexadecanoyl-[acyl-carrier protein]:malonyl-CoA C-acyltransferase(decarboxylating, oxoacyl- and enoyl-reducing) (rxn05328_c0), EC 1.3.1.9
   H+ + NADH + (2E)-Hexadecenoyl-[acp] -> NAD + hexadecanoyl-acp  (cytosol)
   Genes: EABAIN_02770 or EABAIN_03965

12. trans hexadecenoyl-[acp] reductase (rxn08392_c0), EC 1.3.1.9
   H+ + NADH + (2E)-Hexadecenoyl-[acp] -> NAD + Palmitoyl-ACP  (cytosol)
   Genes: EABAIN_02770

13. 3-oxoacyl-[acyl-carrier-protein] synthase (n-C18:0) (rxn08001_c0), EC 2.3.1.179, 2.3.1.41
   H+ + Malonyl-acyl-carrierprotein- + Palmitoyl-ACP -> CO2 + ACP + 3-Oxooctadecanoyl-[acyl-carrier protein]  (cytosol)
   Genes: EABAIN_04200

14. (3R)-3-Hydroxybutanoyl-[acyl-carrier-protein] hydro-lyase (rxn05333_c0), EC 4.2.1.59, 4.2.1.58, 4.2.1.60, 4.2.1.61
   (R)-3-Hydroxydecanoyl-[acyl-carrier protein] <-> H2O + (2E)-Decenoyl-[acp]  (cytosol)
   Genes: EABAIN_02765 or EABAIN_03965 or EABAIN_04210

15. Decanoyl-[acyl-carrier protein]:malonyl-CoA C-acyltransferase(decarboxylating, oxoacyl- and enoyl-reducing) (rxn05327_c0), EC 1.3.1.9
   H+ + NADH + (2E)-Decenoyl-[acp] -> NAD + Decanoyl-ACP  (cytosol)
   Genes: EABAIN_02770 or EABAIN_03965

16. Decanoyl-[acyl-carrier protein]:malonyl-[acyl-carrier-protein] C-acyltransferase (decarboxylating) (rxn05348_c0), EC 2.3.1.180
   H+ + Decanoyl-ACP + Malonyl-acyl-carrierprotein- -> CO2 + 3-oxododecanoyl-acp + ACP  (cytosol)
   Genes: EABAIN_03965 or EABAIN_04180 or EABAIN_04200

17. (3R)-3-Hydroxybutanoyl-[acyl-carrier-protein] hydro-lyase (rxn05334_c0), EC 4.2.1.59, 4.2.1.58, 4.2.1.60, 4.2.1.61
   (R)-3-Hydroxyoctanoyl-[acyl-carrier protein] -> H2O + (2E)-Octenoyl-[acp]  (cytosol)
   Genes: EABAIN_02765 or EABAIN_03965 or EABAIN_04210

18. Octanoyl-[acyl-carrier protein]:malonyl-CoA C-acyltransferase(decarboxylating, oxoacyl- and enoyl-reducing) (rxn05325_c0), EC 1.3.1.9
   H+ + NADH + (2E)-Octenoyl-[acp] -> NAD + Octanoyl-ACP  (cytosol)
   Genes: EABAIN_02770 or EABAIN_03965

19. Octanoyl-[acyl-carrier protein]:malonyl-[acyl-carrier-protein] C-acyltransferase (decarboxylating) (rxn05343_c0), EC 2.3.1.180
   H+ + Octanoyl-ACP + Malonyl-acyl-carrierprotein- -> CO2 + 3-oxodecanoyl-acp + ACP  (cytosol)
   Genes: EABAIN_03965 or EABAIN_04180 or EABAIN_04200

20. (3R)-3-Hydroxypalmitoyl-[acyl-carrier-protein] hydro-lyase (rxn05335_c0), EC 4.2.1.59, 4.2.1.58, 4.2.1.60, 4.2.1.61
   HMA <-> H2O + (2E)-Tetradecenoyl-[acp]  (cytosol)
   Genes: EABAIN_02765 or EABAIN_03965 or EABAIN_04210

21. Tetradecanoyl-[acyl-carrier protein]:malonyl-CoA C-acyltransferase(decarboxylating, oxoacyl- and enoyl-reducing) (rxn05323_c0), EC 1.3.1.9
   H+ + NADH + (2E)-Tetradecenoyl-[acp] -> NAD + Myristoyl-ACP  (cytosol)
   Genes: EABAIN_02770 or EABAIN_03965

22. Tetradecanoyl-[acyl-carrier protein]:malonyl-[acyl-carrier-protein] C-acyltransferase (decarboxylating) (rxn05344_c0), EC 2.3.1.180
   H+ + Myristoyl-ACP + Malonyl-acyl-carrierprotein- -> CO2 + 3-oxohexadecanoyl-acp + ACP  (cytosol)
   Genes: EABAIN_03965 or EABAIN_04180 or EABAIN_04200

23. acyl-[acyl-carrier-protein]:NAD+ oxidoreductase (rxn05994_c0), EC 1.3.1.9
   H+ + NADH + trans-2,3-Dehydroacyl-[acyl-carrier protein] -> NAD + Acyl-[acyl-carrier protein]  (cytosol)
   Genes: EABAIN_02770

24. (3R)-3-Hydroxypalmitoyl-[acyl-carrier protein] hydro-lyase (rxn06698_c0), EC 4.2.1.59, 4.2.1.58, 4.2.1.60, 4.2.1.61
   R-3-hydroxypalmitoyl-acyl-carrierprotein- <-> H2O + 2-Hexadecenoyl-[acyl-carrier protein]  (cytosol)
   Genes: EABAIN_02765 or EABAIN_04210

25. rxn07579 (rxn07579_c0), EC 1.3.1.9
   H+ + NADH + (2E)-Octadecenoyl-[acp] -> NAD + Stearoyl-[acyl-carrier protein]  (cytosol)
   Genes: EABAIN_02770

26. 3-hydroxyacyl-[acyl-carrier-protein] dehydratase (n-C12:1) (rxn07976_c0), EC 4.2.1.59, 4.2.1.58, 4.2.1.60, 4.2.1.61
   (R)-3-hydroxy-cis-dodec-5-enoyl-[acyl-carrier protein] -> H2O + trans-3-cis-5-dodecenoyl-[acyl-carrier protein]  (cytosol)
   Genes: EABAIN_02765 or EABAIN_04210

27. enoyl-[acyl-carrier-protein] reductase (NADH) (n-C12:1) (rxn08386_c0), EC 1.3.1.9
   H+ + NADH + trans-3-cis-5-dodecenoyl-[acyl-carrier protein] <-> NAD + cis-dodec-5-enoyl-[acyl-carrier protein]  (cytosol)
   Genes: EABAIN_02770

28. 3-oxoacyl-[acyl-carrier-protein] synthase (n-C14:1) (rxn07998_c0), EC 2.3.1.179, 2.3.1.41
   H+ + Malonyl-acyl-carrierprotein- + cis-dodec-5-enoyl-[acyl-carrier protein] -> CO2 + ACP + 3-oxo-cis-myristol-7-eoyl-[acyl-carrier protein]  (cytosol)
   Genes: EABAIN_04200

29. 3-hydroxyacyl-[acyl-carrier-protein] dehydratase (n-C14:1) (rxn07977_c0), EC 4.2.1.59, 4.2.1.58, 4.2.1.60, 4.2.1.61
   (R)-3-hydroxy-cis-myristol-7-eoyl-[acyl-carrier protein] -> H2O + trans-3-cis-7-myristoleoyl-[acyl-carrier protein]  (cytosol)
   Genes: EABAIN_02765 or EABAIN_04210

30. enoyl-[acyl-carrier-protein] reductase (NADH) (n-C14:1) (rxn08390_c0), EC 1.3.1.9
   H+ + NADH + trans-3-cis-7-myristoleoyl-[acyl-carrier protein] <-> NAD + Tetradecenoyl-ACP  (cytosol)
   Genes: EABAIN_02770

31. 3-oxoacyl-[acyl-carrier-protein] synthase (n-C16:1) (rxn08000_c0), EC 2.3.1.179, 2.3.1.41
   H+ + Malonyl-acyl-carrierprotein- + Tetradecenoyl-ACP -> CO2 + ACP + 3-oxo-cis-palm-9-eoyl-[acyl-carrier protein]  (cytosol)
   Genes: EABAIN_04200

32. 3-hydroxyacyl-[acyl-carrier-protein] dehydratase (n-C16:1) (rxn07978_c0), EC 4.2.1.59, 4.2.1.58, 4.2.1.60, 4.2.1.61
   (R)-3-hydroxy-cis-palm-9-eoyl-[acyl-carrier protein] -> H2O + trans-3-cis-9-palmitoleoyl-[acyl-carrier protein]  (cytosol)
   Genes: EABAIN_02765 or EABAIN_04210

33. enoyl-[acyl-carrier-protein] reductase (NADH) (n-C16:1) (rxn08394_c0), EC 1.3.1.9
   H+ + NADH + trans-3-cis-9-palmitoleoyl-[acyl-carrier protein] <-> NAD + Hexadecenoyl-ACP  (cytosol)
   Genes: EABAIN_02770

34. 3-oxoacyl-[acyl-carrier-protein] synthase (n-C18:1) (rxn08002_c0), EC 2.3.1.179, 2.3.1.41
   H+ + Malonyl-acyl-carrierprotein- + Hexadecenoyl-ACP -> CO2 + ACP + 3-oxo-cis-vacc-11-enoyl-[acyl-carrier protein]  (cytosol)
   Genes: EABAIN_04200

35. 3-hydroxyacyl-[acyl-carrier-protein] dehydratase (n-C18:0) (rxn07979_c0), EC 4.2.1.59, 4.2.1.58, 4.2.1.60, 4.2.1.61
   R-3-Hydroxyoctadecanoyl-acyl-carrierprotein- -> H2O + trans-octadec-2-enoyl-[acyl-carrier protein]  (cytosol)
   Genes: EABAIN_02765 or EABAIN_04210

36. 3-hydroxyacyl-[acyl-carrier-protein] dehydratase (n-C18:1) (rxn07980_c0), EC 4.2.1.59, 4.2.1.58, 4.2.1.60, 4.2.1.61
   (R)-3-hydroxy-cis-vacc-11-enoyl-[acyl-carrier protein] -> H2O + trans-3-cis-11-vacceoyl-[acyl-carrier protein]  (cytosol)
   Genes: EABAIN_02765 or EABAIN_04210

37. enoyl-[acyl-carrier-protein] reductase (NADH) (n-C18:1) (rxn08398_c0), EC 1.3.1.9
   H+ + NADH + trans-3-cis-11-vacceoyl-[acyl-carrier protein] <-> NAD + Octadecenoyl-ACP  (cytosol)
   Genes: EABAIN_02770

38. 3-oxoacyl-[acyl-carrier-protein] synthase (n-C12:1) (rxn07997_c0), EC 2.3.1.179, 2.3.1.41
   H+ + Malonyl-acyl-carrierprotein- + cis-dec-3-enoyl-[acyl-carrier protein] -> CO2 + ACP + 3-oxo-cis-dodec-5-enoyl-[acyl-carrier protein]  (cytosol)
   Genes: EABAIN_04200

39. b-ketoacyl synthetase (Iso-C14:0) (rxn13667_c0), EC 2.3.1.179, 2.3.1.41
   12 H+ + 8 NADPH + 4 Malonyl-acyl-carrierprotein- + Iso-C6:0 ACP -> 4 H2O + 4 CO2 + 8 NADP + 4 ACP + Iso-C14:0 ACP  (cytosol)
   Genes: EABAIN_04200

40. b-ketoacyl synthetase (Iso-C15:0) (rxn13668_c0), EC 2.3.1.179, 2.3.1.41
   12 H+ + 8 NADPH + 4 Malonyl-acyl-carrierprotein- + Iso-C7:0 ACP -> 4 H2O + 4 CO2 + 8 NADP + 4 ACP + iso-C15:0 ACP  (cytosol)
   Genes: EABAIN_04200

41. b-ketoacyl synthetase (C15:0) (rxn13669_c0), EC 2.3.1.179, 2.3.1.41
   15 H+ + 10 NADPH + 5 Malonyl-acyl-carrierprotein- + Fatty Acid (n-C5:0 ACP) -> 5 H2O + 5 CO2 + 10 NADP + 5 ACP + pentadecanoyl-ACP (n-C15:0ACP)  (cytosol)
   Genes: EABAIN_04200

42. b-ketoacyl synthetase (Iso-C16:0) (rxn13671_c0), EC 2.3.1.179, 2.3.1.41
   15 H+ + 10 NADPH + 5 Malonyl-acyl-carrierprotein- + Iso-C6:0 ACP -> 5 H2O + 5 CO2 + 10 NADP + 5 ACP + Iso-C16:0 ACP  (cytosol)
   Genes: EABAIN_04200

43. b-ketoacyl synthetase (C17:0) (rxn13673_c0), EC 2.3.1.179, 2.3.1.41
   18 H+ + 12 NADPH + 6 Malonyl-acyl-carrierprotein- + Fatty Acid (n-C5:0 ACP) -> 6 H2O + 6 CO2 + 12 NADP + 6 ACP + heptadecanoyl-ACP (n-C17:0ACP)  (cytosol)
   Genes: EABAIN_04200

44. MALONYL-ACPDECARBOX-RXN (rxn27984_c0), EC 2.3.1.179, 2.3.1.41
   H+ + Malonyl-acyl-carrierprotein- -> CO2 + Acetyl-ACP  (cytosol)
   Genes: EABAIN_04200

45. Acyl-[acyl-carrier-protein]:malonyl-[acyl-carrier-protein] C-acyltransferase (decarboxylating) (rxn05347_c0), EC 2.3.1.180
   H+ + Malonyl-acyl-carrierprotein- + Acetyl-ACP -> CO2 + Acetoacetyl-ACP + ACP  (cytosol)
   Genes: EABAIN_03965 or EABAIN_04180 or EABAIN_04200

Genes: EABAIN_02770, EABAIN_03965, EABAIN_02765, EABAIN_04210, EABAIN_04180, EABAIN_04200